Glycine, serine and threonine metabolism in an organism or community that the file does not name
Subsystem of iCTH669 (jonathanrsr/ChE-411-Project), a genome-scale metabolic model of an organism or community that the file does not name. It holds 5 reactions and 8 genes.
The model file names no subsystems; reactions are grouped by the subsystem or pathway that their identifiers have in BiGG, VMH, KEGG or MetaCyc, so a group may be only a fragment of its pathway.

reaction | equation | compartment | EC | gene rule | PMID
Phosphoserine phosphatase | H2O_c + phosphoserine_c <-> Phosphate_c + L Serine c | cytosol | 3.1.3.3 | GenBank_Phosphoglycerate_mutase_Clo1313_1517 or GenBank_putative_PAS/PAC_sensor_protein_Clo1313_2825 or GenBank_response_regulator_receiver_protein_Clo1313_1654 or GenBank_protein_serine/threonine_phosphatase_Clo1313_2148 | -
cystathione beta-synthase | L Cysteine c + H2O_c <-> H2S_c + H plus c + L Serine c | cytosol | 4.2.1.22, 4.4.1.1 | GenBank_Orn/Lys/Arg_decarboxylase_major_region_Clo1313_2592 | -
ATP:(R)-glycerate 3-phosphotransferase | ATP_c + Glycerate_c -> 3 Phosphoglycerate c + ADP_c + H plus c | cytosol | 2.7.1.31 | GenBank_glycerate_kinase_Clo1313_2359 | -
Phosphoglycerate dehydrogenase | 3 Phosphoglycerate c + NAD_c -> 3 Phosphonooxypyruvate c + H plus c + NADH_c | cytosol | 1.1.1.95 | GenBank_D__isomer_specific_2__hydroxyacid_dehydrogenase_NAD__binding_protein_Clo1313_0586 | -
Phosphoserine aminotransferase | 2 Oxoglutarate c + phosphoserine_c <-> 3 Phosphonooxypyruvate c + L Glutamate c | cytosol | 2.6.1.52 | GenBank_phosphoserine_aminotransferase_Clo1313_1931 | -